A KEGG organism pathway
Organism: Enterobacter hormaechei subsp. xiangfangensis 34399 (Prokaryotes > Bacteria > Enterobacteria > Enterobacter)
Derived from the reference map by orthology, which does not show that the pathway is active here.

## Interactions and regulation (reference wiring, genes placed by orthology)
* Key: -> activation, -| inhibition, => induced expression, =| repressed expression, --- binding, -+- dissociation, ..> indirect effect, -/- lost interaction, ... state change.
* LI66_16285 [iscS] -> sseA
* LI66_16285 [iscS] -> LI66_21300 [tusA]
* LI66_21300 [tusA] -> LI66_20710 [tusD]
* LI66_20710 [tusD] -> LI66_20705 [tusC]; LI66_07775 [tusE]
* LI66_07775 [tusE] -> mnmA (binding/association)
* moaD --- LI66_07010 [moeB]
* moaD -> moaE
* LI66_08970 [ynjE] is linked to LI66_16285 [iscS] (relation type not given)
* LI66_16285 [iscS] -> LI66_07010 [moeB]
* LI66_20700 [tusB] -> LI66_20705 [tusC]
* LI66_16285 [iscS] -> LI66_04795 [thiI]
* LI66_04795 [thiI] --- LI66_01310 [thiF]
* LI66_01305 [thiS] -> LI66_01310 [thiF]

## Genes
* LI66_16285: cysteine desulfurase [K04487; EC 2.8.1.7]
* sseA (LI66_16235): 3-mercaptopyruvate sulfurtransferase [K01011; EC 2.8.1.1, 2.8.1.2]
* LI66_21300: sulfur transfer protein SirA [K04085; EC 2.8.1.-]
* LI66_20700: sulfur transfer complex subunit TusB [K07237]
* LI66_20705: sulfur relay protein TusC [K07236]
* LI66_20710: sulfur transfer complex subunit TusD [K07235; EC 2.8.1.-]
* LI66_07775: sulfur transfer protein TusE [K11179; EC 2.8.1.-]
* mnmA (LI66_08480): tRNA 2-thiouridylase [K00566; EC 2.8.1.13]
* moaE (LI66_06555): molybdopterin guanine dinucleotide biosynthesis protein MoaE [K03635; EC 2.8.1.12]
* moaA (LI66_06535): molybdenum cofactor biosynthesis protein A [K03639; EC 4.1.99.22]
* moaD (LI66_06550): molybdopterin synthase small subunit [K03636]
* LI66_08970: thiosulfate sulfurtransferase [K21028; EC 2.8.1.11]
* LI66_07010: molybdopterin-synthase adenylyltransferase [K21029; EC 2.7.7.80]
* moaC (LI66_06545): molybdenum cofactor biosynthesis protein MoaC [K03637; EC 4.6.1.17]
* mogA (LI66_03380): molybdenum cofactor biosynthesis protein MogA [K03831; EC 2.7.7.75]
* LI66_06540: molybdopterin biosynthesis protein B [K03638; EC 2.7.7.75]
* LI66_04795: tRNA s(4)U8 sulfurtransferase [K03151; EC 2.8.1.4]
* LI66_01305: thiamine biosynthesis protein ThiS [K03154]
* LI66_01310: molybdopterin biosynthesis protein MoeB [K03148; EC 2.7.7.73]

The pathway described above: Sulfur relay system - Enterobacter hormaechei subsp. xiangfangensis 34399
KEGG pathway eclx04122
Class: Genetic Information Processing > Folding, sorting and degradation
